Purine catabolism in Bifidobacterium breve UCC2003 (NCIMB8807)
Subsystem of AGORA 1.03 Bifidobacterium breve UCC2003 (NCIMB8807), a genome-scale metabolic model of Bifidobacterium breve UCC2003 (NCIMB8807). It holds 4 reactions and 7 genes.

- 5-amino-1-(5-phospho-D-ribosyl)imidazole-4-carboxylate + proton → 5-amino-1-(5-phospho-D-ribosyl)imidazole + carbon dioxide in the cytosol. 5aizc decarboxylase, encoded by 326426.7.peg.631 or 326426.7.peg.630.
- Adenosine + Water → Adenine + D-ribose in the cytosol. adenosine hydrolase (EC 3.2.2.1, 3.2.2.7, 3.2.2.8), encoded by 326426.7.peg.431 or 326426.7.peg.1550.
- Water + IMP → Inosine + hydrogenphosphate in the cytosol. 5-Nucleotidase (IMP) (EC 3.1.3.5, 3.1.3.99), encoded by 326426.7.peg.1465.
- 5-Phospho-alpha-D-ribose 1-diphosphate + Xanthine → Diphosphate + Xanthosine 5-phosphate in the cytosol. xanthine phosphoribosyltransferase (EC 2.4.2.22, 2.4.2.8), encoded by 326426.7.peg.1622 or 326426.7.peg.973.

Genes: 326426.7.peg.631, 326426.7.peg.630, 326426.7.peg.431, 326426.7.peg.1550, 326426.7.peg.1465, 326426.7.peg.1622, 326426.7.peg.973